One subsystem of iECABU_c1320 (pascalaldo/bigg_models_data), a genome-scale metabolic model of an organism or community that the file does not name: 37 reactions and 28 genes.
The model file names no subsystems; reactions are grouped by the subsystem or pathway that their identifiers have in BiGG, VMH, KEGG or MetaCyc, so a group may be only a fragment of its pathway.

1. murein D,D-endopeptidase (murein3px4p) (periplasm)
   H2O + two disacharide linked murein units, tripeptide crosslinked tetrapeptide (A2pm->D-ala) (middle of chain) → two linked disacharide tetrapeptide and tripeptide murein units (uncrosslinked, middle of chain)  (periplasm)
   Genes: ECABU_c35940 or ECABU_c26610 or ECABU_c24640

2. murein lytic transglycosylase (murein4p3p) (periplasm)
   two linked disacharide tetrapeptide and tripeptide murein units (uncrosslinked, middle of chain) → N-Acetyl-D-glucosamine(anhydrous)N-Acetylmuramyl-tripeptide + N-Acetyl-D-glucosamine(anhydrous)N-Acetylmuramyl-tetrapeptide  (periplasm)
   Genes: ECABU_c14590 or ECABU_c28600 or ECABU_c32500 or ECABU_c50290 or ECABU_c30840 or ECABU_c29710

3. N-Acetyl-D-glucosamine(anhydrous)N-Acetylmuramyl-tripeptide amidase (periplasm)
   N-Acetyl-D-glucosamine(anhydrous)N-Acetylmuramyl-tripeptide + H2O → L-alanine-D-glutamate-meso-2,6-diaminoheptanedioate + N-Acetyl-D-glucosamine(anhydrous)N-Acetylmuramic acid  (periplasm)
   Genes: ECABU_c27540 or ECABU_c31130 or ECABU_c47270

4. tripeptide (LalaDgluMdap) transport via ABC system (periplasm)
   L-alanine-D-glutamate-meso-2,6-diaminoheptanedioate [periplasm] + ATP [cytosol] + H2O [cytosol] → L-alanine-D-glutamate-meso-2,6-diaminoheptanedioate [cytosol] + ADP [cytosol] + H+ [cytosol] + Phosphate [cytosol]
   Genes: ECABU_c16130 and ECABU_c15250 and ECABU_c15260 and ECABU_c15270 and ECABU_c15280

5. L-alanyl-gamma-D-glutamyl-meso-diaminopimelate hydrolase
   L-alanine-D-glutamate-meso-2,6-diaminoheptanedioate + H2O → meso-2,6-Diaminoheptanedioate + L-alanine-D-glutamate  (cytosol)
   Genes: ECABU_c16090

6. L-alanyl-gamma-glutamate epimerase, EC 5.1.1.20
   L-alanine-D-glutamate ⇌ L-alanine-L-glutamate  (cytosol)
   Genes: ECABU_c16080

7. L-alanyl-gamma-L-glutamate peptidase, EC 3.4.13.18
   L-alanine-L-glutamate + H2O → L-Alanine + L-Glutamate  (cytosol)
   Genes: ECABU_c03370

8. UDP-N-acetylmuramate:L-alanyl-gamma-D-glutamyl-meso-diaminopimelate ligase
   L-alanine-D-glutamate-meso-2,6-diaminoheptanedioate + ATP + UDP-N-acetylmuramate → ADP + H+ + Phosphate + UDP-N-acetylmuramoyl-L-alanyl-D-gamma-glutamyl-meso-2,6-diaminopimelate  (cytosol)
   Genes: ECABU_c47990

9. GlcNAc-anhMurNAc transport in via proton symport (periplasm)
   N-Acetyl-D-glucosamine(anhydrous)N-Acetylmuramic acid [periplasm] + H+ [periplasm] → N-Acetyl-D-glucosamine(anhydrous)N-Acetylmuramic acid [cytosol] + H+ [cytosol]
   Genes: ECABU_c05130

10. N-Acetyl-D-glucosamine(anhydrous)N-Acetylmuramyl beta -1,4-N-acetylglucosaminidase
   N-Acetyl-D-glucosamine(anhydrous)N-Acetylmuramic acid + H2O → N-Acetyl-D-glucosamine + 1,6-anhydrous-N-Acetylmuramate  (cytosol)
   Genes: ECABU_c13210

11. N-acetylglucosamine kinase, EC 2.7.1.59
   N-Acetyl-D-glucosamine + ATP → N-Acetyl-D-glucosamine 6-phosphate + ADP + H+  (cytosol)
   Genes: ECABU_c13330

12. 1,6-anhydrous-N-Acetylmuramate kinase
   1,6-anhydrous-N-Acetylmuramate + ATP + H2O → N-acetylmuramate 6-phosphate + ADP + H+  (cytosol)
   Genes: ECABU_c18930

13. GlcNAc-anhMurNAc tripeptide transport in via proton symport (periplasm)
   N-Acetyl-D-glucosamine(anhydrous)N-Acetylmuramyl-tripeptide [periplasm] + H+ [periplasm] → N-Acetyl-D-glucosamine(anhydrous)N-Acetylmuramyl-tripeptide [cytosol] + H+ [cytosol]
   Genes: ECABU_c05130

14. N-Acetyl-D-glucosamine(anhydrous)N-Acetylmuramyl-tripeptide amidase
   N-Acetyl-D-glucosamine(anhydrous)N-Acetylmuramyl-tripeptide + H2O → L-alanine-D-glutamate-meso-2,6-diaminoheptanedioate + N-Acetyl-D-glucosamine(anhydrous)N-Acetylmuramic acid  (cytosol)
   Genes: ECABU_c01150

15. N-Acetyl-D-glucosamine(anhydrous)N-Acetylmuramyl-tripeptide beta -1,4-N-acetylglucosaminidase
   N-Acetyl-D-glucosamine(anhydrous)N-Acetylmuramyl-tripeptide + H2O → N-Acetyl-D-glucosamine + 1,6-anhydrous-N-Acetylmuramyl-tripeptide  (cytosol)
   Genes: ECABU_c13210

16. anhydrous-N-Acetylmuramyl-tripeptide amidase
   1,6-anhydrous-N-Acetylmuramyl-tripeptide + H2O → L-alanine-D-glutamate-meso-2,6-diaminoheptanedioate + 1,6-anhydrous-N-Acetylmuramate  (cytosol)
   Genes: ECABU_c01150

17. N-Acetyl-D-glucosamine(anhydrous)N-Acetylmuramyl-tetrapeptide amidase (periplasm)
   N-Acetyl-D-glucosamine(anhydrous)N-Acetylmuramyl-tetrapeptide + H2O → L-alanine-D-glutamate-meso-2,6-diaminoheptanedioate-D-alanine + N-Acetyl-D-glucosamine(anhydrous)N-Acetylmuramic acid  (periplasm)
   Genes: ECABU_c27540 or ECABU_c31130 or ECABU_c47270

18. tetrapeptide L,D-carboxypeptidase (periplasm)
   L-alanine-D-glutamate-meso-2,6-diaminoheptanedioate-D-alanine + H2O → L-alanine-D-glutamate-meso-2,6-diaminoheptanedioate + D-Alanine  (periplasm)

19. tetrapeptide (LalaDgluMdapDala) transport via ABC system (periplasm)
   L-alanine-D-glutamate-meso-2,6-diaminoheptanedioate-D-alanine [periplasm] + ATP [cytosol] + H2O [cytosol] → L-alanine-D-glutamate-meso-2,6-diaminoheptanedioate-D-alanine [cytosol] + ADP [cytosol] + H+ [cytosol] + Phosphate [cytosol]
   Genes: ECABU_c15240 and ECABU_c15250 and ECABU_c15260 and ECABU_c15270 and ECABU_c15280

20. tetrapeptide L,D-carboxypeptidase
   L-alanine-D-glutamate-meso-2,6-diaminoheptanedioate-D-alanine + H2O → L-alanine-D-glutamate-meso-2,6-diaminoheptanedioate + D-Alanine  (cytosol)
   Genes: ECABU_c14580

21. UDP-N-acetylmuramate:L-alanyl-gamma-D-glutamyl-meso-diaminopimelate-D-alanine ligase
   L-alanine-D-glutamate-meso-2,6-diaminoheptanedioate-D-alanine + ATP + UDP-N-acetylmuramate → ADP + H+ + Phosphate + UDP-N-acetylmuramoyl-L-alanyl-D-gamma-glutamyl-meso-2,6-diaminopimelate-D-alanine  (cytosol)
   Genes: ECABU_c47990

22. UDP-N-acetylmuramoyl-L-alanyl-D-gamma-glutamyl-meso-2,6-diaminopimelate-D-alanine L,D-carboxypeptidase
   H2O + UDP-N-acetylmuramoyl-L-alanyl-D-gamma-glutamyl-meso-2,6-diaminopimelate-D-alanine → D-Alanine + UDP-N-acetylmuramoyl-L-alanyl-D-gamma-glutamyl-meso-2,6-diaminopimelate  (cytosol)
   Genes: ECABU_c14580

23. N-Acetyl-D-glucosamine(anhydrous)N-Acetylmuramyl-tetrapeptide L,D-carboxypeptidase (periplasmic)
   N-Acetyl-D-glucosamine(anhydrous)N-Acetylmuramyl-tetrapeptide + H2O → D-Alanine + N-Acetyl-D-glucosamine(anhydrous)N-Acetylmuramyl-tripeptide  (periplasm)

24. GlcNAc-anhMurNAc tetrapeptide transport in via proton symport (periplasm)
   N-Acetyl-D-glucosamine(anhydrous)N-Acetylmuramyl-tetrapeptide [periplasm] + H+ [periplasm] → N-Acetyl-D-glucosamine(anhydrous)N-Acetylmuramyl-tetrapeptide [cytosol] + H+ [cytosol]
   Genes: ECABU_c05130

25. N-Acetyl-D-glucosamine(anhydrous)N-Acetylmuramyl-tetrapeptide amidase
   N-Acetyl-D-glucosamine(anhydrous)N-Acetylmuramyl-tetrapeptide + H2O → L-alanine-D-glutamate-meso-2,6-diaminoheptanedioate-D-alanine + N-Acetyl-D-glucosamine(anhydrous)N-Acetylmuramic acid  (cytosol)
   Genes: ECABU_c01150

26. N-Acetyl-D-glucosamine(anhydrous)N-Acetylmuramyl-tetrapeptide L,D-carboxypeptidase
   N-Acetyl-D-glucosamine(anhydrous)N-Acetylmuramyl-tetrapeptide + H2O → D-Alanine + N-Acetyl-D-glucosamine(anhydrous)N-Acetylmuramyl-tripeptide  (cytosol)
   Genes: ECABU_c14580

27. N-Acetyl-D-glucosamine(anhydrous)N-Acetylmuramyl-tetrapeptide beta -1,4-N-acetylglucosaminidase
   N-Acetyl-D-glucosamine(anhydrous)N-Acetylmuramyl-tetrapeptide + H2O → N-Acetyl-D-glucosamine + 1,6-anhydrous-N-Acetylmuramyl-tetrapeptide  (cytosol)
   Genes: ECABU_c13210

28. anhydrous-N-Acetylmuramyl-tetrapeptide amidase
   1,6-anhydrous-N-Acetylmuramyl-tetrapeptide + H2O → L-alanine-D-glutamate-meso-2,6-diaminoheptanedioate-D-alanine + 1,6-anhydrous-N-Acetylmuramate  (cytosol)
   Genes: ECABU_c01150

29. anhydrous-N-Acetylmuramyl-tetrapeptide L,D-carboxypeptidase
   1,6-anhydrous-N-Acetylmuramyl-tetrapeptide + H2O → D-Alanine + 1,6-anhydrous-N-Acetylmuramyl-tripeptide  (cytosol)
   Genes: ECABU_c14580

30. murein D,D-endopeptidase (murein5px4p) (periplasm)
   H2O + two disacharide linked murein units, pentapeptide crosslinked tetrapeptide (A2pm->D-ala) (middle of chain) → two linked disacharide pentapeptide and tetrapeptide murein units (uncrosslinked, middle of chain)  (periplasm)
   Genes: ECABU_c35940 or ECABU_c26610 or ECABU_c24640

31. murein D,D-endopeptidase (murein4px4px4p) (periplasm)
   H2O + three disacharide linked murein units (tetrapeptide crosslinked tetrapeptide (A2pm->D-ala) & tetrapeptide corsslinked tetrapeptide (A2pm->D-ala)) (middle of chain) → three disacharide linked murein units (tetrapeptide crosslinked tetrapeptide (A2pm->D-ala), one uncrosslinked tetrapaptide) (middle of chain)  (periplasm)
   Genes: ECABU_c35940 or ECABU_c26610 or ECABU_c24640

32. murein lytic transglycosylase (murein4px4p4p) (periplasm)
   three disacharide linked murein units (tetrapeptide crosslinked tetrapeptide (A2pm->D-ala), one uncrosslinked tetrapaptide) (middle of chain) → N-Acetyl-D-glucosamine(anhydrous)N-Acetylmuramyl-tetrapeptide + two disacharide linked murein units, tetrapeptide corsslinked tetrapeptide (A2pm->D-ala) (middle of chain)  (periplasm)
   Genes: ECABU_c29710 or ECABU_c14590 or ECABU_c32500 or ECABU_c28600 or ECABU_c50290 or ECABU_c30840

33. murein D,D-endopeptidase (murein4px4p) (periplasm)
   H2O + two disacharide linked murein units, tetrapeptide corsslinked tetrapeptide (A2pm->D-ala) (middle of chain) → two linked disacharide tetrapeptide murein units (uncrosslinked, middle of chain)  (periplasm)
   Genes: ECABU_c35940 or ECABU_c26610 or ECABU_c24640

34. murein lytic transglycosylase (murein4p4p) (periplasm)
   two linked disacharide tetrapeptide murein units (uncrosslinked, middle of chain) → 2 N-Acetyl-D-glucosamine(anhydrous)N-Acetylmuramyl-tetrapeptide  (periplasm)
   Genes: ECABU_c28600 or ECABU_c32500 or ECABU_c50290 or ECABU_c30840 or ECABU_c29710 or ECABU_c14590

35. murein L,D-endopeptidase (murein3px3p) (periplasm)
   H2O + two disacharide linked murein units, tripeptide crosslinked tripeptide (A2pm->A2pm) (middle of chain) → two linked disacharide tripeptide murein units (uncrosslinked, middle of chain)  (periplasm)

36. murein lytic transglycosylase (murein3p3p) (periplasm)
   two linked disacharide tripeptide murein units (uncrosslinked, middle of chain) → 2 N-Acetyl-D-glucosamine(anhydrous)N-Acetylmuramyl-tripeptide  (periplasm)
   Genes: ECABU_c14590 or ECABU_c32500 or ECABU_c28600 or ECABU_c50290 or ECABU_c30840 or ECABU_c29710

37. murein L,D-endopeptidase (murein5px3p) (periplasm)
   H2O + two disacharide linked murein units, pentapeptide corsslinked tripeptide (A2pm->A2pm) (middle of chain) → two linked disacharide pentapeptide and tripeptide murein units (uncrosslinked, middle of chain)  (periplasm)

Subsystem: Murein Recycling